Path2Models BMID000000140605: Methane metabolism
Organism: Legionella pneumophila (strain Paris)
22 reactions and 24 genes.
The model assigns no subsystems; reactions are grouped by the KEGG pathway of their KEGG reaction, so a group may be only a fragment of its pathway. Arrows are two-way because the pipeline did not curate directions.

1. D-fructose-1,6-bisphosphate D-glyceraldehyde-3-phosphate-lyase (glycerone-phosphate-forming) (MNXR2184_i), EC 4.1.2.13
   D-fructofuranose 1,6-bisphosphate(4-) ⇌ D-glyceraldehyde 3-phosphate + glycerone phosphate  (intracellular)
   Genes: lpp0535

2. ATP:D-fructose-6-phosphate 1-phosphotransferase (MNXR39694_i), EC 2.7.1.11
   H(+) + D-fructofuranose 1,6-bisphosphate(4-) + ADP ⇌ ATP + beta-D-fructofuranose 6-phosphate(2-)  (intracellular)
   Genes: lpp1888

3. D-Fructose-1,6-bisphosphate 1-phosphohydrolase (MNXR39683_i), EC 3.1.3.11
   H2O + D-fructofuranose 1,6-bisphosphate(4-) ⇌ beta-D-fructofuranose 6-phosphate(2-) + phosphate  (intracellular)
   Genes: lpp1888

4. 3-Phosphoserine:2-oxoglutarate aminotransferase (MNXR32268_i), EC 2.6.1.52
   2-oxoglutarate + O-phospho-L-serine ⇌ 3-phospho-hydroxypyruvate + L-glutamate  (intracellular)
   Genes: lpp1373

5. 3-Phospho-D-glycerate:NAD+ 2-oxidoreductase (MNXR4184_i), EC 1.1.1.95
   H(+) + NADH(2-) + 3-phospho-hydroxypyruvate ⇌ 3-phospho-D-glycerate + NAD(+)  (intracellular)
   Genes: lpp0312

6. 2-Phospho-D-glycerate 2,3-phosphomutase (MNXR4195_i), EC 5.4.2.1, 5.4.2.4
   3-phospho-D-glycerate ⇌ 2-phospho-D-glycerate  (intracellular)
   Genes: lpp0563

7. 2-phospho-D-glycerate hydro-lyase (phosphoenolpyruvate-forming) (MNXR1898_i), EC 4.2.1.11
   H2O + phosphoenolpyruvate ⇌ 2-phospho-D-glycerate  (intracellular)
   Genes: lpp2020

8. (S)-malate:NAD+ oxidoreductase (MNXR3464_i), EC 1.1.1.299, 1.1.1.37, 1.1.1.38
   H(+) + NADH(2-) + oxaloacetate ⇌ NAD(+) + (S)-malate  (intracellular)
   Genes: lpp2301

9. Formate:NAD+ oxidoreductase (MNXR2200_i), EC 1.2.1.2
   formate + NAD(+) ⇌ NADH(2-) + CO(2)  (intracellular)
   Genes: lpp0359

10. phosphate:oxaloacetate carboxy-lyase (adding phosphate;phosphoenolpyruvate-forming) (MNXR4381_i), EC 4.1.1.31
   H(+) + oxaloacetate + phosphate ⇌ CO(2) + H2O + phosphoenolpyruvate  (intracellular)
   Genes: lpp1572

11. pyruvate:ferredoxin 2-oxidoreductase (CoA-acetylating) (MNXR56605_i), EC 1.2.7.-, 1.2.7.1
   H(+) + CO(2) + reduced ferredoxin + acetyl-CoA(4-) ⇌ CoA + oxidized ferredoxin + pyruvate  (intracellular)
   Genes: lpp1459 or lpp1460 or lpp1461 or lpp1515 or lpp1516 or lpp1517

12. ATP:pyruvate,water phosphotransferase (MNXR4414_i), EC 2.7.9.2
   H2O + pyruvate + ATP ⇌ 2 H(+) + AMP + phosphoenolpyruvate + phosphate  (intracellular)
   Genes: lpp0867 or lpp0151

13. formate:NADP+ oxidoreductase (MNXR6148_i), EC 1.2.1.2, 1.2.1.43
   formate + NADP(+) ⇌ CO(2) + NADPH  (intracellular)
   Genes: lpp0359

14. methanol:NAD+ oxidoreductase (MNXR640_i), EC 1.1.1.244
   H(+) + NADH(2-) + formaldehyde ⇌ methanol + NAD(+)  (intracellular)
   Genes: lpp0252 or lpp2454

15. Methanol:oxygen oxidereductase (MNXR10335_i), EC 1.1.3.13
   hydrogen peroxide + formaldehyde ⇌ methanol + dioxygen  (intracellular)
   Genes: lpp0252 or lpp2454

16. methanol:ferricytochrome-c oxidoreductase (MNXR14745_i), EC 1.1.2.7
   2 H(+) + 2 ferrocytochrome c + formaldehyde ⇌ methanol + 2 ferricytochrome c  (intracellular)
   Genes: lpp0252 or lpp2454

17. acetyl-CoA:phosphate acetyltransferase (MNXR4502_i), EC 2.3.1.8
   CoA + acetyl phosphate(2-) ⇌ acetyl-CoA(4-) + phosphate  (intracellular)
   Genes: lpp2215

18. Acetate:CoA ligase (AMP-forming) (MNXR453_i), EC 6.2.1.1
   diphosphate(3-) + AMP + acetyl-CoA(4-) ⇌ CoA + acetate + ATP  (intracellular)
   Genes: lpp0141

19. ATP:acetate phosphotransferase (MNXR390_i), EC 2.7.2.1, 2.7.2.15
   acetyl phosphate(2-) + ADP ⇌ acetate + ATP  (intracellular)
   Genes: lpp2216

20. 5,10-Methylenetetrahydrofolate:glycine hydroxymethyltransferase (MNXR2619_i), EC 2.1.2.1
   (6R)-5,10-methylenetetrahydrofolate + H2O + glycine ⇌ L-serine + (6S)-5,6,7,8-tetrahydrofolate  (intracellular)
   Genes: lpp0791 or lpp0132

21. 5,10-methylenetetrahydromethanopterin:glycine hydroxymethyltransferase (MNXR18595_i), EC 2.1.2.-, 2.1.2.1
   H2O + glycine + 5,10-methylenetetrahydromethanopterin(3-) ⇌ L-serine + 5,6,7,8-tetrahydromethanopterin(3-)  (intracellular)
   Genes: lpp0791

22. L-Serine:glyoxylate aminotransferase (MNXR5465_i), EC 2.6.1.45
   L-serine + glyoxylate ⇌ glycine + 3-hydroxypyruvate  (intracellular)
   Genes: lpp0791